AGORA2 Aeromonas hydrophila subsp hydrophila ATCC 7966: Cell wall biosynthesis
Organism: Aeromonas hydrophila subsp hydrophila ATCC 7966
35 reactions and 25 genes.

1. R07384 (CDPEAS)
   CMP + 2 proton + Plasmenylethanolamine <=> 1-Alkenyl-2-acylglycerol + CDP-ethanolamine(1-)  (cytosol)
   Genes: g.26547.CDS.3163
   MetaNetX MNXR17268

2. Ethanolamine ammonia-lyase (ETHAAL), EC 4.3.1.7
   Ethanolamine => Acetaldehyde + Ammonium  (cytosol)
   Genes: g.26547.CDS.1606
   Rhea 15316; KEGG R00749; MetaNetX MNXR97968

3. Ethanolamine phosphorylase (ETHAP), EC 4.99.1.-
   Ethanolamine + hydrogenphosphate => (2-Aminoethyl)phosphonate + Hydrogen peroxide  (cytosol)
   Genes: g.26547.CDS.3954 or g.26547.CDS.3446 or g.26547.CDS.2926
   MetaNetX MNXR15609

4. glucosamine-1-phosphate N-acetyltransferase (G1PACT), EC 2.3.1.157
   Acetyl-CoA + D-Glucosamine 1-phosphate => N-Acetyl-D-glucosamine 1-phosphate + Coenzyme A + proton  (cytosol)
   Genes: 380703.7.4210_5_4.peg
   MetaNetX MNXR2417

5. glutamine synthetase (uaaAgld) (GLNSP1), EC 6.3.1.2
   ATP + Ammonium + Undecaprenyl-diphospho-N-acetylmuramoyl-(N-acetylglucosamine)-L-alanyl-D-glutamyl-L-lysyl-D-alanyl-D-alanine => ADP + proton + hydrogenphosphate + Undecaprenyl-diphospho-N-acetylmuramoyl-(N-acetylglucosamine)-L-alanyl-D-glutaminyl-L-lysyl-D-alanyl-D-alanine  (cytosol)
   Genes: g.26547.CDS.599
   MetaNetX MNXR83019

6. Hexadecanoyl(palmitoyl)-glycerol-3-phosphate O-acyltransferase (HDG3PACT)
   Glycerol 3-phosphate + fa6coa,Iso-C16:0 CoA Isohexadecanoyl-CoA <=> 1-hexadecanoyl-sn-glycerol 3-phosphate + Coenzyme A  (cytosol)
   Genes: g.26547.CDS.461 or (g.26547.CDS.2719 and g.26547.CDS.3084)
   MetaNetX MNXR80496

7. phosphoglucosamine mutase (PGAMT), EC 5.4.2.10
   D-Glucosamine 1-phosphate <=> D-Glucosamine 6-phosphate  (cytosol)
   Genes: 380703.7.3304_3.peg
   MetaNetX MNXR4183

8. Stearoyl-glycerol-3-phosphate O-acyltransferase (SGAT)
   Glycerol 3-phosphate + Stearoyl-CoA (n-C18:0CoA) => 1-octadecanoyl-sn-glycerol 3-phosphate + Coenzyme A  (cytosol)
   Genes: g.26547.CDS.461 or (g.26547.CDS.3084 and g.26547.CDS.2719)
   MetaNetX MNXR92341

9. Tetradecanoyl-CoA(myristoyl)-glycerol-3-phosphate O-acyltransferase (TDG3PACT)
   Glycerol 3-phosphate + Tetradecanoyl-CoA (n-C14:0CoA) <=> 1-tetradecanoyl-sn-glycerol 3-phosphate + Coenzyme A  (cytosol)
   Genes: g.26547.CDS.461 or (g.26547.CDS.3084 and g.26547.CDS.2719)
   MetaNetX MNXR28660

10. DTDP-4-Dehydrorhamnose 3, 5-Epimerase (TDPDRE), EC 5.1.3.13
   dTDP-4-dehydro-6-deoxy-alpha-D-glucose(2-) => dTDP-4-dehydro-6-deoxy-L-mannose(2-)  (cytosol)
   Genes: g.26547.CDS.3311 or g.26547.CDS.2033
   MetaNetX MNXR74752

11. myristoyl-lipoteichoic acid synthesis (n=24), linked, N-acetylglucosamine substituted (TECA5S140), EC 2.7.8.-
   Myristoyllipoteichoic acid (n=24), linked, unsubstituted + 24 UDP-N-acetyl-alpha-D-glucosamine(2-) <=> 24 proton + Myristoyllipoteichoic acid (n=24), linked, N-acetyl-D-glucosamine + 24 UDP  (cytosol)
   Genes: g.26547.CDS.2847 or g.26547.CDS.2627
   MetaNetX MNXR67455

12. palmitoyl-lipoteichoic acid synthesis (n=24), linked, N-acetylglucosamine substituted (TECA5S160), EC 2.7.8.-
   Palmitoyllipoteichoic acid (n=24), linked, unsubstituted + 24 UDP-N-acetyl-alpha-D-glucosamine(2-) <=> 24 proton + Palmitoyllipoteichoic acid (n=24), linked, N-acetyl-D-glucosamine + 24 UDP  (cytosol)
   Genes: g.26547.CDS.2627 or g.26547.CDS.2847
   MetaNetX MNXR67454

13. stearoyl-lipoteichoic acid synthesis (n=24), linked, N-acetylglucosamine substituted (TECA5S180), EC 2.7.8.-
   Stearoyllipoteichoic acid (n=24), linked, unsubstituted + 24 UDP-N-acetyl-alpha-D-glucosamine(2-) <=> 24 proton + Stearoyllipoteichoic acid (n=24), linked, N-acetyl-D-glucosamine + 24 UDP  (cytosol)
   Genes: g.26547.CDS.2627 or g.26547.CDS.2847
   MetaNetX MNXR67456

14. anteisopentadecanoyl-lipoteichoic acid synthesis (n=24), linked, N-acetylglucosamine substituted (TECA5SAI15), EC 2.7.8.-
   Anteisopentadecanoyllipoteichoic acid (n=24), linked, unsubstituted + 24 UDP-N-acetyl-alpha-D-glucosamine(2-) <=> Anteisopentadecanoyllipoteichoic acid (n=24), linked, N-acetyl-D-glucosamine + 24 proton + 24 UDP  (cytosol)
   Genes: g.26547.CDS.2847 or g.26547.CDS.2627
   MetaNetX MNXR67461

15. anteisoheptadecanoyl-lipoteichoic acid synthesis (n=24), linked, N-acetylglucosamine substituted (TECA5SAI17), EC 2.7.8.-
   Anteisoheptadecanoyllipoteichoic acid (n=24), linked, unsubstituted + 24 UDP-N-acetyl-alpha-D-glucosamine(2-) <=> Anteisoheptadecanoyllipoteichoic acid (n=24), linked, N-acetyl-D-glucosamine + 24 proton + 24 UDP  (cytosol)
   Genes: g.26547.CDS.2847 or g.26547.CDS.2627
   MetaNetX MNXR67458

16. isotetradecanoyl-lipoteichoic acid synthesis (n=24), linked, N-acetylglucosamine substituted (TECA5SI14), EC 2.7.8.-
   Isotetradecanoyllipoteichoic acid (n=24), linked, unsubstituted + 24 UDP-N-acetyl-alpha-D-glucosamine(2-) <=> 24 proton + Isotetradecanoyllipoteichoic acid (n=24), linked, N-acetyl-D-glucosamine + 24 UDP  (cytosol)
   Genes: g.26547.CDS.2847 or g.26547.CDS.2627
   MetaNetX MNXR67459

17. isopentadecanoyl-lipoteichoic acid synthesis (n=24), linked, N-acetylglucosamine substituted (TECA5SI15), EC 2.7.8.-
   Isopentadecanoyllipoteichoic acid (n=24), linked, unsubstituted + 24 UDP-N-acetyl-alpha-D-glucosamine(2-) <=> 24 proton + Isopentadecanoyllipoteichoic acid (n=24), linked, N-acetyl-D-glucosamine + 24 UDP  (cytosol)
   Genes: g.26547.CDS.2847 or g.26547.CDS.2627
   MetaNetX MNXR67460

18. isohexadecanoyl-lipoteichoic acid synthesis (n=24), linked, N-acetylglucosamine substituted (TECA5SI16), EC 2.7.8.-
   Isohexadecanoyllipoteichoic acid (n=24), linked, unsubstituted + 24 UDP-N-acetyl-alpha-D-glucosamine(2-) <=> 24 proton + Isohexadecanoyllipoteichoic acid (n=24), linked, N-acetyl-D-glucosamine + 24 UDP  (cytosol)
   Genes: g.26547.CDS.2627 or g.26547.CDS.2847
   MetaNetX MNXR67462

19. isoheptadecanoyl-lipoteichoic acid synthesis (n=24), linked, N-acetylglucosamine substituted (TECA5SI17), EC 2.7.8.-
   Isoheptadecanoyllipoteichoic acid (n=24), linked, unsubstituted + 24 UDP-N-acetyl-alpha-D-glucosamine(2-) <=> 24 proton + Isoheptadecanoyllipoteichoic acid (n=24), linked, N-acetyl-D-glucosamine + 24 UDP  (cytosol)
   Genes: g.26547.CDS.2627 or g.26547.CDS.2847
   MetaNetX MNXR67457

20. UDP-N-acetylenolpyruvoylglucosamine reductase (UAPGR), EC 1.1.1.158
   proton + Nicotinamide adenine dinucleotide phosphate - reduced + UDP-N-acetyl-3-O-(1-carboxyvinyl)-D-glucosamine => Nicotinamide adenine dinucleotide phosphate + UDP-N-acetylmuramate  (cytosol)
   Genes: g.26547.CDS.3061
   MetaNetX MNXR55988

21. UDP-N-acetylmuramoyl-L-alanine synthetase (UAMAS), EC 6.3.2.8
   L-alanine + ATP + UDP-N-acetylmuramate => ADP + proton + hydrogenphosphate + UDP-N-acetylmuramoyl-L-alanine  (cytosol)
   Genes: g.26547.CDS.3435
   MetaNetX MNXR55986

22. UDP-N-acetylmuramoyl-L-alanyl-D-glutamate synthetase (UAMAGS), EC 6.3.2.9
   ATP + D-Glutamate + UDP-N-acetylmuramoyl-L-alanine => ADP + proton + hydrogenphosphate + UDP-N-acetylmuramoyl-L-alanyl-D-glutamate  (cytosol)
   Genes: g.26547.CDS.3797
   MetaNetX MNXR5205

23. UDP-N-acetylmuramoyl-L-alanyl-D-glutamyl-meso-2,6-diaminopimelate synthetase (UAAGDS), EC 6.3.2.13
   meso-2,6-Diaminoheptanedioate + ATP + UDP-N-acetylmuramoyl-L-alanyl-D-glutamate => ADP + proton + hydrogenphosphate + UDP-N-acetylmuramoyl-L-alanyl-D-gamma-glutamyl-meso-2,6-diaminopimelate  (cytosol)
   Genes: g.26547.CDS.3105
   MetaNetX MNXR5186

24. UDP-N-acetylmuramoyl-L-alanyl-D-glutamyl-meso-2,6-diaminopimeloyl-D-alanyl-D-alanine synthetase (UGMDDS), EC 6.3.2.15
   D-Alanyl-D-alanine + ATP + UDP-N-acetylmuramoyl-L-alanyl-D-gamma-glutamyl-meso-2,6-diaminopimelate => ADP + proton + hydrogenphosphate + UDP-N-acetylmuramoyl-L-alanyl-D-glutamyl-meso-2,6-diaminopimeloyl-D-alanyl-D-alanine  (cytosol)
   MetaNetX MNXR5251

25. phospho-N-acetylmuramoyl-pentapeptide-transferase (meso-2,6-diaminopimelate) (PAPPT3), EC 2.7.8.13
   Undecaprenyl phosphate + UDP-N-acetylmuramoyl-L-alanyl-D-glutamyl-meso-2,6-diaminopimeloyl-D-alanyl-D-alanine => Undecaprenyl-diphospho-N-acetylmuramoyl-L-alanyl-D-glutamyl-meso-2,6-diaminopimeloyl-D-alanyl-D-alanine + UMP  (cytosol)
   Genes: g.26547.CDS.3163
   MetaNetX MNXR4101

26. UDP-N-acetylglucosamine-N-acetylmuramyl-(pentapeptide)pyrophosphoryl-undecaprenol N-acetylglucosamine transferase (UAGPT3), EC 2.4.1.227
   UDP-N-acetyl-alpha-D-glucosamine(2-) + Undecaprenyl-diphospho-N-acetylmuramoyl-L-alanyl-D-glutamyl-meso-2,6-diaminopimeloyl-D-alanyl-D-alanine => proton + Undecaprenyl-diphospho-N-acetylmuramoyl-(N-acetylglucosamine)-L-ala-D-glu-meso-2,6-diaminopimeloyl-D-ala-D-ala + UDP  (cytosol)
   Genes: g.26547.CDS.3318
   MetaNetX MNXR55985

27. glutamine synthetase (uaagmda) (GLNSP3), EC 6.3.1.2
   ATP + Ammonium + Undecaprenyl-diphospho-N-acetylmuramoyl-(N-acetylglucosamine)-L-ala-D-glu-meso-2,6-diaminopimeloyl-D-ala-D-ala => ADP + proton + hydrogenphosphate + Undecaprenyl-diphospho-N-acetylmuramoyl-(N-acetylglucosamine)-L-alanyl-D-glutaminyl-meso-2,6-diaminopimeloyl-D-alanyl-D-alanine  (cytosol)
   Genes: g.26547.CDS.599
   MetaNetX MNXR83021

28. Peptidoglycan subunit synthesis (PEPGLY)
   Peptidoglycan polymer (n-1 subunits) + proton + Undecaprenyl-diphospho-N-acetylmuramoyl-(N-acetylglucosamine)-L-ala-D-glu-meso-2,6-diaminopimeloyl-D-ala-D-ala => Peptidoglycan polymer (n subunits) + Carbon dioxide + Undecaprenyl diphosphate  (cytosol)
   Genes: g.26547.CDS.3724 or g.26547.CDS.3645
   MetaNetX MNXR67415

29. undecaprenyl-diphosphatase (UDCPDP), EC 3.6.1.27
   Water + Undecaprenyl diphosphate => proton + hydrogenphosphate + Undecaprenyl phosphate  (cytosol)
   Genes: g.26547.CDS.3904
   MetaNetX MNXR55989

30. UDP-N-acetylglucosamine:undecaprenylphosphate N-acetylglucosamine -1-phosphate transferase (ACGAMT), EC 2.7.8.33
   UDP-N-acetyl-alpha-D-glucosamine(2-) + Undecaprenyl phosphate => UMP + Undecaprenyl diphospho N-acetyl-glucosamine  (cytosol)
   Genes: g.26547.CDS.2627 or g.26547.CDS.2847
   MetaNetX MNXR81467

31. phospho-N-acetylmuramoyl-pentapeptide-transferase (gamma-glutamate) (PAPPT2), EC 2.7.8.13
   UDP-N-acetylmuramoyl-L-alanyl-gamma-D-glutamyl-L-lysyl-D-alanyl-D-alanine + Undecaprenyl phosphate => Undecaprenyl-diphospho-N-acetylmuramoyl-L-alanyl-gamma-D-glutamyl-L-lysyl-D-alanyl-D-alanine + UMP  (cytosol)
   Genes: g.26547.CDS.3163
   MetaNetX MNXR55822

32. UDP-N-acetylglucosamine-N-acetylmuramyl-(pentapeptide)pyrophosphoryl-undecaprenol N-acetylglucosamine transferase (UAGPT2), EC 2.4.1.227
   Undecaprenyl-diphospho-N-acetylmuramoyl-L-alanyl-gamma-D-glutamyl-L-lysyl-D-alanyl-D-alanine + UDP-N-acetyl-alpha-D-glucosamine(2-) => proton + Undecaprenyl-diphospho-N-acetylmuramoyl-(N-acetylglucosamine)-L-alanyl-gamma-D-glutamyl-L-lysyl-D-alanyl-D-alanine + UDP  (cytosol)
   Genes: g.26547.CDS.3318
   MetaNetX MNXR55984

33. glutamine synthetase (uaaGgla) (GLNSP2), EC 6.3.1.2
   ATP + Ammonium + Undecaprenyl-diphospho-N-acetylmuramoyl-(N-acetylglucosamine)-L-alanyl-gamma-D-glutamyl-L-lysyl-D-alanyl-D-alanine => ADP + proton + hydrogenphosphate + Undecaprenyl-diphospho-N-acetylmuramoyl-(N-acetylglucosamine)-L-alanyl-D-isoglutaminyl-L-lysyl-D-alanyl-D-alanine  (cytosol)
   Genes: g.26547.CDS.599
   MetaNetX MNXR83020

34. Undecaprenyl diphosphate synthase (UDCPDPS), EC 2.5.1.31
   Farnesyl diphosphate + 8 Isopentenyl diphosphate => 8 Diphosphate + Undecaprenyl diphosphate  (cytosol)
   Genes: g.26547.CDS.1604
   MetaNetX MNXR55990

35. URFGTT, EC 2.1.1.-
   2-Octaprenyl-6-methoxy-1,4-benzoquinone + S-Adenosyl-L-methionine => 2-Octaprenyl-3-methyl-6-methoxy-1,4-benzoquinone + S-Adenosyl-L-homocysteine + proton  (cytosol)
   Genes: 380703.7.75_13.peg
   MetaNetX MNXR56039

Genes: g.26547.CDS.2627, g.26547.CDS.2847, g.26547.CDS.3163, g.26547.CDS.1606, g.26547.CDS.3954, g.26547.CDS.3446, g.26547.CDS.2926, 380703.7.4210_5_4.peg, g.26547.CDS.599, g.26547.CDS.461, g.26547.CDS.2719, g.26547.CDS.3084, g.26547.CDS.3724, g.26547.CDS.3645, 380703.7.3304_3.peg, g.26547.CDS.3311, g.26547.CDS.2033, g.26547.CDS.3105, g.26547.CDS.3318, g.26547.CDS.3797, g.26547.CDS.3435, g.26547.CDS.3061, g.26547.CDS.3904, g.26547.CDS.1604, 380703.7.75_13.peg